Pathway: Sulfur relay system - Helicobacter pylori OK113
KEGG pathway hpyo04122
Organism: Helicobacter pylori OK113 (Prokaryotes > Bacteria > Campylobacterota > Helicobacter)
The steps and any description are KEGG's general ones. This genome's genes are matched to them by orthology.
Class: Genetic Information Processing > Folding, sorting and degradation

Interactions and regulation (reference wiring, genes placed by orthology):
* Key: -> activation, -| inhibition, => induced expression, =| repressed expression, --- binding, -+- dissociation, ..> indirect effect, -/- lost interaction, ... state change.
* moaD -> moaE

Genes:
* nifS (HPOK113_0230): cysteine desulfurase [K04487; EC 2.8.1.7]
* HPOK113_0011: argininosuccinate synthase [K00566; EC 2.8.1.13]
* trmU (HPOK113_1285): tRNA (5-methylaminomethyl-2-thiouridylate)-methyltransferase [K00566; EC 2.8.1.13]
* moaE (HPOK113_0812): molybdopterin converting factor, subunit 2 [K03635; EC 2.8.1.12]
* moaD (HPOK113_0813): molybdopterin converting factor, subunit 1 [K03636]
* moaC (HPOK113_0810): molybdenum cofactor biosynthesis protein [K03637; EC 4.6.1.17]
